AGORA2 Staphylococcus epidermidis NIHLM061: CoA synthesis
Organism: Staphylococcus epidermidis NIHLM061
11 reactions and 10 genes.

1. acyl-carrier protein synthase (ACPS1), EC 2.7.8.7
   apoprotein + Coenzyme A => acyl carrier protein + proton + adenosine 3,5-bismonophosphate(4-)  (cytosol)
   Genes: HMPREF9990_RS11300

2. 3-methyl-2-oxobutanoate hydroxymethyltransferase (MOHMT), EC 2.1.2.11
   3-methyl-2-oxobutanoate + Water + 5,10-Methylenetetrahydrofolate => 2-Dehydropantoate + 5,6,7,8-Tetrahydrofolate  (cytosol)
   Genes: 979204.3.1982.peg

3. 2-dehydropantoate 2-reductase (DPR), EC 1.1.1.169
   2-Dehydropantoate + proton + Nicotinamide adenine dinucleotide phosphate - reduced => Nicotinamide adenine dinucleotide phosphate + (R)-Pantoate  (cytosol)
   Genes: 979204.3.1859.peg or 979204.3.1983.peg

4. pantothenate synthase (PANTS), EC 6.3.2.1
   beta-alanine + ATP + (R)-Pantoate => AMP + proton + (R)-Pantothenate + Diphosphate  (cytosol)
   Genes: 979204.3.1981.peg

5. Pantothenate Kinase (PNTK), EC 2.7.1.33
   ATP + (R)-Pantothenate => D-4-Phosphopantothenate + ADP + proton  (cytosol)
   Genes: 979204.3.199_8.peg

6. Phosphopantothenate-Cysteine Ligase (PPNCL3), EC 6.3.2.-, 6.3.2.5
   D-4-Phosphopantothenate + ATP + L-cysteine => N-((R)-4-Phosphopantothenoyl)-L-cysteine + AMP + proton + Diphosphate  (cytosol)
   Genes: HMPREF9990_RS07415

7. Phosphopantothenoylcysteine Decarboxylase (PPCDC), EC 4.1.1.36
   N-((R)-4-Phosphopantothenoyl)-L-cysteine + proton => Carbon dioxide + Pantetheine 4-phosphate  (cytosol)
   Genes: 979204.3.908.peg

8. Phosphopantetheine Adenylyltransferase (Ec 2.7.7.3) (PTPAT)
   ATP + proton + Pantetheine 4-phosphate => Dephospho-CoA + Diphosphate  (cytosol)
   Genes: 979204.3.970_15.peg

9. Dephospho Coenzyme A Kinase (DPCOAK), EC 2.7.1.24
   ATP + Dephospho-CoA => ADP + Coenzyme A + proton  (cytosol)
   Genes: 979204.3.452_12.peg

10. ATP:Pantothenate 4-Phosphotransferase (r0578), EC 2.7.1.33
   ATP + pantetheine <=> ADP + proton + Pantetheine 4-phosphate  (cytosol)
   Genes: 979204.3.199_8.peg

11. (R)-4-Phosphopantothenate:L-Cysteine Ligase Ec:6.3.2.5 (r0671)
   D-4-Phosphopantothenate + CTP + L-cysteine => N-((R)-4-Phosphopantothenoyl)-L-cysteine + CMP + proton + Diphosphate  (cytosol)
   Genes: 979204.3.908.peg

Genes: HMPREF9990_RS11300, 979204.3.452_12.peg, 979204.3.1859.peg, 979204.3.1983.peg, 979204.3.1982.peg, 979204.3.1981.peg, 979204.3.199_8.peg, 979204.3.908.peg, HMPREF9990_RS07415, 979204.3.970_15.peg